superpathway of chorismate metabolism in an organism or community that the file does not name
Subsystem of bin17.mdl (vicru93/Community-scale-metabolic-modelling-in-AD), a genome-scale metabolic model of an organism or community that the file does not name. It holds 3 reactions.
The model file names no subsystems; reactions are grouped by the subsystem or pathway that their identifiers have in BiGG, VMH, KEGG or MetaCyc, so a group may be only a fragment of its pathway.

reaction | equation | compartment | EC | gene rule | PMID
rxn08333_c0: 1,4-dihydroxy-2-naphthoate octaprenyltransferase | 1-4-Dihydroxy-2-naphthoate + Farnesylfarnesylgeraniol → 2-Demethylmenaquinol 8 + CO2 + PPi | cytosol | 2.5.1.74 | - | -
rxn08353_c0: 5-demethylubiquinone-8 methyltransferase | 2-Octaprenyl-3-methyl-5-hydroxy-6-methoxy-1,4-benzoquinol + S-Adenosyl-L-methionine → S-Adenosyl-homocysteine + H+ + Ubiquinol-8 | cytosol | 2.1.1.64 | - | -
rxn09039_c0: 2-Octaprenyl-6-methoxy-benzoquinol methylase | S-Adenosyl-L-methionine + 2-Octaprenyl-6-methoxy-1,4-benzoquinol → S-Adenosyl-homocysteine + H+ + 2-Octaprenyl3-methyl-6-methoxy- 1,4-benzoquinol | cytosol | 2.1.1.201 | - | -